SRR9222249.asm1 (Gibbons-Lab/2021_microbiome_course_data): Methionine Metabolism
Organism: an organism or community that the file does not name
26 reactions and 17 genes.
The model file names no subsystems; reactions are grouped by the subsystem or pathway that their identifiers have in BiGG, VMH, KEGG or MetaCyc, so a group may be only a fragment of its pathway.

1. Acireductone dioxygenase (ARD_1), EC 1.13.11.54
   1,2-Dihydroxy-5-(methylthio)pent-1-en-3-one + O2 -> 4-Methylthio-2-oxobutanoate + Formate + H+  (cytosol)
   Rhea 24504, 24505; KEGG R07364; MetaNetX MNXR95227

2. Methionine transaminase (ARAT), EC 2.6.1.5, 2.6.1.57
   4-Methylthio-2-oxobutanoate + L-Glutamate <-> 2-Oxoglutarate + H+ + L-Methionine  (cytosol)
   Genes: k141_96_191
   Rhea 25796, 25797; KEGG R07396; MetaNetX MNXR95923

3. Methionine adenosyltransferase (METAT), EC 2.5.1.6
   ATP + H2O + L-Methionine -> S-Adenosyl-L-methionine + Phosphate + Diphosphate  (cytosol)
   Genes: k141_58_233 or (k141_58_233 and k141_75_57)
   Rhea 21080, 21081; KEGG R00177; MetaNetX MNXR101407

4. Homocysteine S-methyltransferase (HCYSMT), EC 2.1.1.10
   S-Adenosyl-L-methionine + L-Homocysteine -> S-Adenosyl-L-homocysteine + H+ + L-Methionine  (cytosol)
   Genes: k141_63_46 or k141_75_74
   Rhea 21820, 21821; KEGG R00650; MetaNetX MNXR100577

5. S-adenosylhomocysteine nucleosidase (AHCYSNS), EC 3.2.2.9
   S-Adenosyl-L-homocysteine + H2O -> Adenine + S-Ribosyl-L-homocysteine  (cytosol)
   Genes: k141_96_68
   Rhea 17805, 17806; KEGG R00194; MetaNetX MNXR95625

6. Adenosylhomocysteinase (AHCi), EC 3.3.1.1
   S-Adenosyl-L-homocysteine + H2O <-> Adenosine + L-Homocysteine  (cytosol)
   Genes: k141_51_86
   Rhea 21708, 21709; KEGG R00192; MetaNetX MNXR95492

7. Cystathionine beta synthase (CYSTS), EC 4.2.1.22
   L-Homocysteine + L-Serine -> L-Cystathionine + H2O  (cytosol)
   Genes: k141_98_386
   Rhea 10112, 10113; KEGG R01290; MetaNetX MNXR97019

8. Cystathionine g lyase (CYSTGL), EC 4.4.1.1
   L-Cystathionine + H2O -> 2-Oxobutanoate + L-Cysteine + Ammonium  (cytosol)
   Genes: k141_74_99 or k141_75_30
   Rhea 14005, 14006; KEGG R01001; MetaNetX MNXR97012

9. Metb1 (rev) (METB1), EC 2.5.1.48
   O Acetyl L homoserine + L-Cysteine <-> Acetate + L-Cystathionine + H+  (cytosol)
   Genes: k141_75_30
   Rhea 30931, 30932; KEGG R03217; MetaNetX MNXR95637

10. HCYSS2
   Acetate + H+ + L-Homocysteine + Sulfite + Oxidized thioredoxin -> O Acetyl L homoserine + Reduced thioredoxin + Thiosulfate  (cytosol)
   Genes: k141_75_30

11. O acetylhomoserine  thiol  lyase (AHSERL), EC 2.5.1.49
   O Acetyl L homoserine + Methanethiol -> Acetate + H+ + L-Methionine  (cytosol)
   Genes: k141_75_30 or (k141_74_99 and k141_98_386)
   Rhea 10048, 10049; KEGG R00651; MetaNetX MNXR95634

12. Methionine g lyase (METGL), EC 4.4.1.11
   H2O + L-Methionine -> 2-Oxobutanoate + Methanethiol + Ammonium  (cytosol)
   Genes: k141_74_99 or k141_75_30
   Rhea 23800, 23801; KEGG R00654; MetaNetX MNXR101474

13. Methionine oxidation (spontaneous) (METOX1s)
   Hydrogen peroxide + L-Methionine -> H2O + L-Methionine Sulfoxide  (cytosol)
   Genes: none (spontaneous)
   MetaNetX MNXR101479

14. L-methionine-S-oxide reductase (METSOXR1), EC 1.8.4.13, 1.8.4.14
   L-Methionine Sulfoxide + Reduced thioredoxin -> H2O + L-Methionine + Oxidized thioredoxin  (cytosol)
   Genes: k141_22_104 or k141_96_182 or (k141_22_104 and k141_96_182) or (k141_96_182 and k141_98_164)
   KEGG R02025; MetaNetX MNXR101484

15. Methionine oxidation 2 (spontaneous) (METOX2s)
   Hydrogen peroxide + L-Methionine -> H2O + L-methionine-R-sulfoxide  (cytosol)
   Genes: none (spontaneous)
   MetaNetX MNXR138590

16. L-methionine-R-sulfoxide reductase (METSOXR2), EC 1.8.4.14
   L-methionine-R-sulfoxide + Reduced thioredoxin -> H2O + L-Methionine + Oxidized thioredoxin  (cytosol)
   Genes: k141_22_104 or k141_96_182 or (k141_22_104 and k141_96_182) or (k141_96_182 and k141_98_164)
   KEGG R07608; MetaNetX MNXR138594

17. MS_1
   L-Homocysteine + 5 Methyltetrahydropteroyltri L glutamate C25H36N8O12 <-> Tetrahydropteroyltri L glutamate C24H34N8O12 + L-Methionine  (cytosol)
   Genes: k141_98_95

18. O acetylhomoserine  thiol  lyase (AHSERL2), EC 2.5.1.49
   O Acetyl L homoserine + Hydrogen sulfide -> Acetate + H+ + L-Homocysteine  (cytosol)
   Genes: k141_74_99 or k141_75_30
   Rhea 27822, 27823; KEGG R01287; MetaNetX MNXR95631

19. Methionine synthase (METS), EC 2.1.1.13
   5-Methyltetrahydrofolate + L-Homocysteine -> H+ + L-Methionine + 5,6,7,8-Tetrahydrofolate  (cytosol)
   Genes: k141_63_46
   Rhea 11172, 11173; KEGG R00946; MetaNetX MNXR101481

20. O succinylhomoserine lyase  H2S (SHSL2), EC 2.5.1.-, 2.5.1.48
   Hydrogen sulfide + O-Succinyl-L-homoserine <-> L-Homocysteine + Succinate + H+  (cytosol)
   Genes: k141_74_99 or k141_75_30
   Rhea 27826, 27827; KEGG R01288; MetaNetX MNXR104382

21. O-succinylhomoserine lyase (H2S) (SHSL2r), EC 2.5.1.-, 2.5.1.48
   Hydrogen sulfide + O-Succinyl-L-homoserine <-> H+ + L-Homocysteine + Succinate  (cytosol)
   Genes: k141_74_99 or k141_75_30
   Rhea 27826, 27827; KEGG R01288; MetaNetX MNXR104382

22. Cystathionine b-lyase (CYSTL), EC 4.4.1.8
   L-Cystathionine + H2O -> L-Homocysteine + Ammonium + Pyruvate  (cytosol)
   Genes: k141_22_68 or k141_75_30 or k141_98_374
   Rhea 13965, 13966; KEGG R01286; MetaNetX MNXR96469

23. O-succinylhomoserine lyase (L-cysteine) (SHSL1), EC 2.5.1.48
   L-Cysteine + O-Succinyl-L-homoserine -> L-Cystathionine + H+ + Succinate  (cytosol)
   Genes: k141_74_99 or k141_75_30
   Rhea 20397, 20398; KEGG R03260; MetaNetX MNXR104380

24. Homoserine O trans acetylase (HSERTA), EC 2.3.1.31
   Acetyl-CoA + L-Homoserine -> O Acetyl L homoserine + CoA  (cytosol)
   Genes: k141_61_160 or k141_75_30
   Rhea 13701, 13702; KEGG R01776; MetaNetX MNXR100736

25. Homoserine O-succinyltransferase (HSST), EC 2.3.1.46
   L-Homoserine + Succinyl-CoA -> CoA + O-Succinyl-L-homoserine  (cytosol)
   Genes: k141_61_160
   Rhea 22008, 22009; KEGG R01777; MetaNetX MNXR100741

26. O succinylhomoserine lyase  elimination   reversible (SHSL4r), EC 2.5.1.48, 4.2.99.9
   H2O + O-Succinyl-L-homoserine -> 2-Oxobutanoate + H+ + Ammonium + Succinate  (cytosol)
   Genes: k141_74_99 or k141_75_30
   KEGG R00999; MetaNetX MNXR104384